One subsystem of Citrus_sinensis_SEED_model (dengxiao01/model_contorl), a genome-scale metabolic model of Citrus sinensis: 14 reactions and 13 genes.
The model file names no subsystems; reactions are grouped by the subsystem or pathway that their identifiers have in BiGG, VMH, KEGG or MetaCyc, so a group may be only a fragment of its pathway.

1. 5,6,7,8-Tetrahydrofolate:NADP+ oxidoreductase, EC 1.5.1.3
   NADP + Tetrahydrofolate <-> NADPH + H+ + Dihydrofolate  (cytosol_0)
   Genes: orange1.1g009747m

2. 5,6,7,8-Tetrahydrofolate:NADP+ oxidoreductase, EC 1.5.1.3
   NADP + Tetrahydrofolate <-> NADPH + H+ + Dihydrofolate  (mitochondria_0)
   Genes: orange1.1g009747m

3. Formate:tetrahydrofolate ligase (ADP-forming), EC 6.3.4.3
   ATP + Formate + Tetrahydrofolate <-> ADP + Phosphate + 10-Formyltetrahydrofolate  (cytosol_0)
   Genes: orange1.1g006673m or orange1.1g044054m

4. 5,10-Methenyltetrahydrofolate 5-hydrolase(decyclizing), EC 3.5.4.9
   H2O + 5-10-Methenyltetrahydrofolate <-> H+ + 10-Formyltetrahydrofolate  (cytosol_0)
   Genes: orange1.1g022295m or orange1.1g017679m or orange1.1g017184m

5. 5,10-methylenetetrahydrofolate:NADP+ oxidoreductase, EC 1.5.1.5
   NADP + 5-10-Methylenetetrahydrofolate <-> NADPH + 5-10-Methenyltetrahydrofolate  (stroma_0)
   Genes: orange1.1g022295m or orange1.1g017679m or orange1.1g017184m

6. 5,10-Methenyltetrahydrofolate 5-hydrolase(decyclizing), EC 3.5.4.9
   H2O + 5-10-Methenyltetrahydrofolate <-> H+ + 10-Formyltetrahydrofolate  (stroma_0)
   Genes: orange1.1g022295m or orange1.1g017679m or orange1.1g017184m

7. S Aminomethyldihydrolipoylprotein 6S tetrahydrofolate aminomethyltransferase ammonia forming d0, EC 2.1.2.10
   H2O + 5-10-Methenyltetrahydrofolate <-> H+ + 5-Formyltetrahydrofolate  (stroma_0)
   Genes: orange1.1g010058m or orange1.1g018231m or orange1.1g012104m or orange1.1g015658m or orange1.1g009680m

8. 5,10-methylenetetrahydrofolate:NADP+ oxidoreductase, EC 1.5.1.5
   NADP + 5-10-Methylenetetrahydrofolate <-> NADPH + 5-10-Methenyltetrahydrofolate  (mitochondria_0)
   Genes: orange1.1g022295m or orange1.1g017679m or orange1.1g017184m

9. 5,10-Methenyltetrahydrofolate 5-hydrolase(decyclizing), EC 3.5.4.9
   H2O + 5-10-Methenyltetrahydrofolate <-> H+ + 10-Formyltetrahydrofolate  (mitochondria_0)
   Genes: orange1.1g022295m or orange1.1g017679m or orange1.1g017184m

10. S Aminomethyldihydrolipoylprotein 6S tetrahydrofolate aminomethyltransferase ammonia forming m0, EC 2.1.2.10
   H2O + 5-10-Methenyltetrahydrofolate <-> H+ + 5-Formyltetrahydrofolate  (mitochondria_0)
   Genes: orange1.1g010058m or orange1.1g018231m or orange1.1g012104m or orange1.1g015658m or orange1.1g009680m

11. 5-Formyltetrahydrofolate cyclo-ligase (ADP-forming), EC 6.3.3.2
   ATP + 5-Formyltetrahydrofolate -> ADP + Phosphate + 5-10-Methenyltetrahydrofolate  (mitochondria_0)
   Genes: orange1.1g025859m

12. 5-methyltetrahydrofolate:NAD+ oxidoreductase, EC 1.5.1.20
   NAD + 5-Methyltetrahydrofolate <-> NADH + H+ + 5-10-Methylenetetrahydrofolate  (cytosol_0)
   Genes: orange1.1g008423m

13. 5,10-methylenetetrahydrofolate:NADP+ oxidoreductase, EC 1.5.1.5
   NADP + 5-10-Methylenetetrahydrofolate <-> NADPH + 5-10-Methenyltetrahydrofolate  (cytosol_0)
   Genes: orange1.1g022295m or orange1.1g017679m or orange1.1g017184m

14. S Aminomethyldihydrolipoylprotein 6S tetrahydrofolate aminomethyltransferase ammonia forming, EC 2.1.2.10
   H2O + 5-10-Methenyltetrahydrofolate <-> H+ + 5-Formyltetrahydrofolate  (cytosol_0)
   Genes: orange1.1g010058m or orange1.1g018231m or orange1.1g012104m or orange1.1g015658m or orange1.1g009680m

Genes: orange1.1g009747m, orange1.1g006673m, orange1.1g044054m, orange1.1g022295m, orange1.1g017679m, orange1.1g017184m, orange1.1g010058m, orange1.1g018231m, orange1.1g012104m, orange1.1g015658m, orange1.1g009680m, orange1.1g025859m, orange1.1g008423m

Subsystem: One carbon pool by folate